One subsystem of ArabidopsisCoreModel (emilpaulitz/PCM), a genome-scale metabolic model of Arabidopsis thaliana: 18 reactions and 16 genes.
The model file names no subsystems; reactions are grouped by the subsystem or pathway that their identifiers have in BiGG, VMH, KEGG or MetaCyc, so a group may be only a fragment of its pathway.

- ATP + Adenosine 5-phosphate -> 2 ADP in the cytosol. adenylate kinase (EC 2.7.4.3), encoded by ADK [AT2G37250] or AT5G50370 or ADK1 [AT5G63400].
- ATP + H+ + Guanosine 5-phosphate -> ADP + Guanosine diphosphate in the cytosol. guanylate kinase (EC 2.7.4.8), encoded by GK-1 [AT2G41880] or AGK2 [AT3G57550].
- Reduced thioredoxin + Guanosine diphosphate -> H2O + Oxidized thioredoxin + 2-Deoxyguanosine 5-diphosphate in the cytosol. Ribonucleoside-diphosphate reductase (EC 1.17.4.1), encoded by RNR1 [AT2G21790] and (RNR2A [AT3G23580] or TSO2 [AT3G27060]).
- ATP + 2-Deoxyguanosine 5-diphosphate -> ADP + 2-Deoxyguanosine 5-triphosphate in the cytosol. Nucleoside-diphosphate kinase (EC 2.7.4.6), encoded by NDPK1 [AT4G09320] or NDPK2 [AT5G63310]. PMID 18823588.
- ATP + Guanosine diphosphate -> ADP + H+ + Guanosine triphosphate in the cytosol. Nucleoside-diphosphate kinase (EC 2.7.4.6), encoded by NDPK1 [AT4G09320] or NDPK2 [AT5G63310]. PMID 18823588.
- ATP + H+ + Uridine 5-phosphate -> ADP + Uridine diphosphate in the cytosol. UMP/CMP kinase (EC 2.7.4.14), encoded by PYR6 [AT5G26667].
- Uridine diphosphate + Reduced thioredoxin -> H2O + Oxidized thioredoxin + 2-Deoxyuridine 5-diphosphate in the cytosol. Ribonucleoside-diphosphate reductase (EC 1.17.4.1), encoded by RNR1 [AT2G21790] and (RNR2A [AT3G23580] or TSO2 [AT3G27060]).
- ATP + 2-Deoxyuridine 5-diphosphate -> ADP + 2-Deoxyuridine 5-triphosphate in the cytosol. Nucleoside-diphosphate kinase (EC 2.7.4.6), encoded by NDPK1 [AT4G09320] or NDPK2 [AT5G63310]. PMID 18823588.
- H2O + 2-Deoxyuridine 5-triphosphate -> 2 H+ + Diphosphate + 2-Deoxyuridine 5-monophosphate in the cytosol. Deoxyuridine-triphosphatase (EC 3.6.1.23), encoded by DUT1 [AT3G46940].
- 5,10-Methylenetetrahydrofolate + 2-Deoxyuridine 5-monophosphate -> Dihydrofolate + 2-Deoxythymidine 5-monophosphate in the cytosol. Thymidylate synthase (EC 2.1.1.45), encoded by THY-1 [AT2G16370] or AT2G21550.
- ATP + H+ + 2-Deoxythymidine 5-monophosphate -> ADP + 2-Deoxythymidine 5-diphosphate in the cytosol. Thymidine monophosphate kinase (EC 2.7.4.9), encoded by ZEU1 [AT5G59440].
- ATP + 2-Deoxythymidine 5-diphosphate -> ADP + 2-Deoxythymidine 5-triphosphate in the cytosol. Nucleoside-diphosphate kinase (EC 2.7.4.6), encoded by NDPK1 [AT4G09320] or NDPK2 [AT5G63310]. PMID 18823588.
- ATP + Uridine diphosphate -> ADP + H+ + Uridine triphosphate in the cytosol. Nucleoside-diphosphate kinase (EC 2.7.4.6), encoded by NDPK1 [AT4G09320] or NDPK2 [AT5G63310]. PMID 18823588.
- H2O + Cytidine triphosphate -> Orthophosphate + Cytidine diphosphate in the cytosol. Nucleoside-triphosphatase (EC 3.6.1.15), encoded by APY1 [AT3G04080].
- Reduced thioredoxin + Cytidine diphosphate -> H2O + Oxidized thioredoxin + 2-Deoxycytidine 5-diphosphate in the cytosol. Ribonucleoside-diphosphate reductase (EC 1.17.4.1), encoded by RNR1 [AT2G21790] and (RNR2A [AT3G23580] or TSO2 [AT3G27060]).
- ATP + 2-Deoxycytidine 5-diphosphate -> ADP + 2-Deoxycytidine 5-triphosphate in the cytosol. Nucleoside-diphosphate kinase (EC 2.7.4.6), encoded by NDPK1 [AT4G09320] or NDPK2 [AT5G63310]. PMID 18823588.
- ADP + H+ + Reduced thioredoxin -> H2O + Oxidized thioredoxin + 2-Deoxyadenosine 5-diphosphate in the cytosol. Ribonucleoside-diphosphate reductase (EC 1.17.4.1), encoded by RNR1 [AT2G21790] and (RNR2A [AT3G23580] or TSO2 [AT3G27060]).
- ATP + 2-Deoxyadenosine 5-diphosphate -> ADP + 2-Deoxyadenosine 5-triphosphate in the cytosol. Nucleoside-diphosphate kinase (EC 2.7.4.6), encoded by NDPK1 [AT4G09320] or NDPK2 [AT5G63310]. PMID 18823588.

Subsystem: nucleotide metabolism